Biosynthesis of secondary metabolites - Klebsiella pneumoniae JM45 (part 1 of 3)
KEGG pathway kpj01110
Organism: Klebsiella pneumoniae JM45 (Prokaryotes > Bacteria > Enterobacteria > Klebsiella)
Derived from the reference map by orthology, which does not show that the pathway is active here.
Class: Pathway map

Heme biosynthesis, plants and bacteria, glutamate => heme (module M00121, complete in this genome)
Step 1: L-Glutamate <=> L-Glutamyl-tRNA(Glu). tRNA(Glu) + L-Glutamate + ATP <=> L-Glutamyl-tRNA(Glu) + Diphosphate + AMP (R05578, EC 6.1.1.17). Catalysed by glutamyl-tRNA synthetase: N559_1503.
Step 2: L-Glutamyl-tRNA(Glu) <=> (S)-4-Amino-5-oxopentanoate. L-Glutamyl-tRNA(Glu) + NADPH + H+ <=> (S)-4-Amino-5-oxopentanoate + tRNA(Glu) + NADP+ (R04109, EC 1.2.1.70). Catalysed by glutamyl-tRNA reductase: N559_2042.
Step 3: (S)-4-Amino-5-oxopentanoate <=> 5-Aminolevulinate. 5-Aminolevulinate <=> (S)-4-Amino-5-oxopentanoate (R02272, EC 5.4.3.8). Catalysed by glutamate-1-semialdehyde 2,1-aminomutase: N559_4245.
Step 4: 5-Aminolevulinate <=> Porphobilinogen. 2 5-Aminolevulinate <=> Porphobilinogen + 2 H2O (R00036, EC 4.2.1.24). Catalysed by porphobilinogen synthase: N559_4096.
Step 5: Porphobilinogen <=> Hydroxymethylbilane. 4 Porphobilinogen + H2O <=> Hydroxymethylbilane + 4 Ammonia (R00084, EC 2.5.1.61). Catalysed by hydroxymethylbilane synthase: N559_4985.
Step 6: Hydroxymethylbilane <=> Uroporphyrinogen III. Hydroxymethylbilane <=> Uroporphyrinogen III + H2O (R03165, EC 4.2.1.75). Catalysed by uroporphyrinogen-III synthase: N559_4986.
Step 7: Uroporphyrinogen III <=> Coproporphyrinogen III. Uroporphyrinogen III <=> Coproporphyrinogen III + 4 CO2 (R03197, EC 4.1.1.37). Catalysed by uroporphyrinogen decarboxylase: N559_4918.
Step 8: Coproporphyrinogen III <=> Protoporphyrinogen IX. Coproporphyrinogen III + Oxygen <=> Protoporphyrinogen IX + 2 CO2 + 2 H2O (R03220, EC 1.3.3.3). Catalysed by coproporphyrinogen III oxidase: N559_1475. Alternatively: Coproporphyrinogen III + 2 S-Adenosyl-L-methionine <=> Protoporphyrinogen IX + 2 CO2 + 2 L-Methionine + 2 5'-Deoxyadenosine (R06895, EC 1.3.98.3). Catalysed by oxygen-independent coproporphyrinogen III oxidase: N559_5107.
Step 9: Protoporphyrinogen IX <=> Protoporphyrin. Protoporphyrinogen IX + 3 Quinone <=> Protoporphyrin + 3 Hydroquinone (R09489, EC 1.3.5.3). Catalysed by menaquinone-dependent protoporphyrinogen oxidase: N559_4944.
Step 10: Protoporphyrin <=> Heme. Protoporphyrin + Fe2+ <=> Heme + 2 H+ (R00310, EC 4.98.1.1). Catalysed by protoporphyrin/coproporphyrin ferrochelatase: N559_3944.

Valine/isoleucine biosynthesis, pyruvate => valine / 2-oxobutanoate => isoleucine (module M00019, complete in this genome)
Step 1: Pyruvate <=> (S)-2-Acetolactate. (S)-2-Acetolactate + CO2 <=> 2 Pyruvate (R00226, EC 2.2.1.6). Catalysed by acetolactate synthase I/II/III large subunit: N559_0067, N559_0877, N559_1149, N559_2228, N559_4349, N559_5019; acetolactate synthase I/III small subunit: N559_0068, N559_4348; acetolactate synthase II small subunit: N559_5018.
Step 2: (S)-2-Acetolactate <=> 3-Hydroxy-3-methyl-2-oxobutanoic acid (R05071, EC 1.1.1.86). Catalysed by ketol-acid reductoisomerase: N559_5012.
Step 3: 3-Hydroxy-3-methyl-2-oxobutanoic acid <=> (R)-2,3-Dihydroxy-3-methylbutanoate. (R)-2,3-Dihydroxy-3-methylbutanoate + NADP+ <=> 3-Hydroxy-3-methyl-2-oxobutanoic acid + NADPH + H+ (R04440, EC 1.1.1.86). Catalysed by ketol-acid reductoisomerase: N559_5012.
- Alternative to steps 2-3: (S)-2-Acetolactate => (R)-2,3-Dihydroxy-3-methylbutanoate. (R)-2,3-Dihydroxy-3-methylbutanoate + NADP+ <=> (S)-2-Acetolactate + NADPH + H+ (R04439, EC 1.1.1.86). Catalysed by ketol-acid reductoisomerase: N559_5012.
Step 4: (R)-2,3-Dihydroxy-3-methylbutanoate <=> 3-Methyl-2-oxobutanoic acid. (R)-2,3-Dihydroxy-3-methylbutanoate <=> 3-Methyl-2-oxobutanoic acid + H2O (R04441, EC 4.2.1.9). Catalysed by dihydroxy-acid dehydratase: N559_5016.
Step 5: 3-Methyl-2-oxobutanoic acid <=> L-Valine. L-Valine + 2-Oxoglutarate <=> 3-Methyl-2-oxobutanoic acid + L-Glutamate (R01214, EC 2.6.1.42). Catalysed by branched-chain amino acid aminotransferase: N559_5017.
Step 6: New starting compound: 2-Oxobutanoate <=> (S)-2-Aceto-2-hydroxybutanoate. Pyruvate + 2-Oxobutanoate <=> (S)-2-Aceto-2-hydroxybutanoate + CO2 (R08648, EC 2.2.1.6). Catalysed by acetolactate synthase I/II/III large subunit: N559_0067, N559_0877, N559_1149, N559_2228, N559_4349, N559_5019; acetolactate synthase I/III small subunit: N559_0068, N559_4348; acetolactate synthase II small subunit: N559_5018.
Step 7: (S)-2-Aceto-2-hydroxybutanoate <=> (R)-3-Hydroxy-3-methyl-2-oxopentanoate (R05069, EC 1.1.1.86). Catalysed by ketol-acid reductoisomerase: N559_5012.
Step 8: (R)-3-Hydroxy-3-methyl-2-oxopentanoate <=> (R)-2,3-Dihydroxy-3-methylpentanoate. (R)-2,3-Dihydroxy-3-methylpentanoate + NADP+ <=> (R)-3-Hydroxy-3-methyl-2-oxopentanoate + NADPH + H+ (R05068, EC 1.1.1.86). Catalysed by ketol-acid reductoisomerase: N559_5012.
Step 9: (R)-2,3-Dihydroxy-3-methylpentanoate <=> (S)-3-Methyl-2-oxopentanoic acid. (R)-2,3-Dihydroxy-3-methylpentanoate <=> (S)-3-Methyl-2-oxopentanoic acid + H2O (R05070, EC 4.2.1.9). Catalysed by dihydroxy-acid dehydratase: N559_5016.
Step 10: (S)-3-Methyl-2-oxopentanoic acid <=> L-Isoleucine. L-Isoleucine + 2-Oxoglutarate <=> (S)-3-Methyl-2-oxopentanoic acid + L-Glutamate (R02199, EC 2.6.1.42). Catalysed by branched-chain amino acid aminotransferase: N559_5017.

Histidine biosynthesis, PRPP => histidine (module M00026, complete in this genome)
Step 1: 5-Phospho-alpha-D-ribose 1-diphosphate <=> 1-(5-Phospho-D-ribosyl)-ATP. 1-(5-Phospho-D-ribosyl)-ATP + Diphosphate <=> ATP + 5-Phospho-alpha-D-ribose 1-diphosphate (R01071, EC 2.4.2.17). Catalysed by ATP phosphoribosyltransferase: N559_1782.
Step 2: 1-(5-Phospho-D-ribosyl)-ATP <=> Phosphoribosyl-AMP. 1-(5-Phospho-D-ribosyl)-ATP + H2O <=> Phosphoribosyl-AMP + Diphosphate (R04035, EC 3.6.1.31). Catalysed by phosphoribosyl-AMP cyclohydrolase / phosphoribosyl-ATP pyrophosphohydrolase: N559_1775.
Step 3: Phosphoribosyl-AMP <=> 5-(5-Phospho-D-ribosylaminoformimino)-1-(5-phosphoribosyl)-imidazole-4-carboxamide. Phosphoribosyl-AMP + H2O <=> 5-(5-Phospho-D-ribosylaminoformimino)-1-(5-phosphoribosyl)-imidazole-4-carboxamide (R04037, EC 3.5.4.19). Catalysed by phosphoribosyl-AMP cyclohydrolase / phosphoribosyl-ATP pyrophosphohydrolase: N559_1775.
Step 4: 5-(5-Phospho-D-ribosylaminoformimino)-1-(5-phosphoribosyl)-imidazole-4-carboxamide <=> N-(5'-Phospho-D-1'-ribulosylformimino)-5-amino-1-(5''-phospho-D-ribosyl)-4-imidazolecarboxamide (R04640, EC 5.3.1.16). Catalysed by phosphoribosylformimino-5-aminoimidazole carboxamide ribotide isomerase: N559_1777.
Step 5: N-(5'-Phospho-D-1'-ribulosylformimino)-5-amino-1-(5''-phospho-D-ribosyl)-4-imidazolecarboxamide <=> D-erythro-1-(Imidazol-4-yl)glycerol 3-phosphate. N-(5'-Phospho-D-1'-ribulosylformimino)-5-amino-1-(5''-phospho-D-ribosyl)-4-imidazolecarboxamide + L-Glutamine <=> D-erythro-1-(Imidazol-4-yl)glycerol 3-phosphate + 1-(5'-Phosphoribosyl)-5-amino-4-imidazolecarboxamide + L-Glutamate (R04558, EC 4.3.2.10). Catalysed by imidazole glycerol-phosphate synthase subunit HisF: N559_1776; imidazole glycerol-phosphate synthase subunit HisH: N559_1778.
Step 6: D-erythro-1-(Imidazol-4-yl)glycerol 3-phosphate <=> 3-(Imidazol-4-yl)-2-oxopropyl phosphate. D-erythro-1-(Imidazol-4-yl)glycerol 3-phosphate <=> 3-(Imidazol-4-yl)-2-oxopropyl phosphate + H2O (R03457, EC 4.2.1.19). Catalysed by imidazoleglycerol-phosphate dehydratase / histidinol-phosphatase: N559_1779.
Step 7: 3-(Imidazol-4-yl)-2-oxopropyl phosphate <=> L-Histidinol phosphate. L-Histidinol phosphate + 2-Oxoglutarate <=> 3-(Imidazol-4-yl)-2-oxopropyl phosphate + L-Glutamate (R03243, EC 2.6.1.9). Catalysed by histidinol-phosphate aminotransferase: N559_1780.
Step 8: L-Histidinol phosphate <=> L-Histidinol. L-Histidinol phosphate + H2O <=> L-Histidinol + Orthophosphate (R03013, EC 3.1.3.15). Catalysed by imidazoleglycerol-phosphate dehydratase / histidinol-phosphatase: N559_1779.
Step 9: L-Histidinol <=> L-Histidinal. L-Histidinol + NAD+ <=> L-Histidinal + NADH + H+ (R03012, EC 1.1.1.23). Catalysed by histidinol dehydrogenase: N559_1781.
Step 10: L-Histidinal <=> L-Histidine. L-Histidinal + H2O + NAD+ <=> L-Histidine + NADH + H+ (R01163, EC 1.1.1.23). Catalysed by histidinol dehydrogenase: N559_1781.

Riboflavin biosynthesis, plants and bacteria, GTP => riboflavin/FMN/FAD (module M00125, complete in this genome)
Step 1: GTP <=> 2,5-Diamino-6-(5-phospho-D-ribosylamino)pyrimidin-4(3H)-one. GTP + 4 H2O <=> Formate + 2,5-Diamino-6-(5-phospho-D-ribosylamino)pyrimidin-4(3H)-one + 2 Orthophosphate (R00425, EC 3.5.4.25). Catalysed by GTP cyclohydrolase II: N559_3002.
Step 2: 2,5-Diamino-6-(5-phospho-D-ribosylamino)pyrimidin-4(3H)-one <=> 5-Amino-6-(5'-phosphoribosylamino)uracil. 2,5-Diamino-6-(5-phospho-D-ribosylamino)pyrimidin-4(3H)-one + H2O <=> 5-Amino-6-(5'-phosphoribosylamino)uracil + Ammonia (R03459, EC 3.5.4.26). Catalysed by diaminohydroxyphosphoribosylaminopyrimidine deaminase / 5-amino-6-(5-phosphoribosylamino)uracil reductase: N559_4042.
Step 3: 5-Amino-6-(5'-phosphoribosylamino)uracil <=> 5-Amino-6-(5'-phospho-D-ribitylamino)uracil. 5-Amino-6-(5'-phospho-D-ribitylamino)uracil + NADP+ <=> 5-Amino-6-(5'-phosphoribosylamino)uracil + NADPH + H+ (R03458, EC 1.1.1.193). Catalysed by diaminohydroxyphosphoribosylaminopyrimidine deaminase / 5-amino-6-(5-phosphoribosylamino)uracil reductase: N559_4042.
Step 4: 5-Amino-6-(5'-phospho-D-ribitylamino)uracil <=> 5-Amino-6-(1-D-ribitylamino)uracil. 5-Amino-6-(5'-phospho-D-ribitylamino)uracil + H2O <=> 5-Amino-6-(1-D-ribitylamino)uracil + Orthophosphate (R07280, EC 3.1.3.104). Catalysed by FMN hydrolase / 5-amino-6-(5-phospho-D-ribitylamino)uracil phosphatase: N559_3454; FMN hydrolase / 5-amino-6-(5-phospho-D-ribitylamino)uracil phosphatase: N559_4978.
Step 5: New starting compound: D-Ribulose 5-phosphate <=> L-3,4-Dihydroxybutan-2-one 4-phosphate. D-Ribulose 5-phosphate <=> L-3,4-Dihydroxybutan-2-one 4-phosphate + Formate (R07281, EC 4.1.99.12). Catalysed by 3,4-dihydroxy 2-butanone 4-phosphate synthase: N559_0726.
Step 6: 5-Amino-6-(1-D-ribitylamino)uracil + L-3,4-Dihydroxybutan-2-one 4-phosphate <=> 6,7-Dimethyl-8-(D-ribityl)lumazine. 5-Amino-6-(1-D-ribitylamino)uracil + L-3,4-Dihydroxybutan-2-one 4-phosphate <=> 6,7-Dimethyl-8-(D-ribityl)lumazine + 2 H2O + Orthophosphate (R04457, EC 2.5.1.78). Catalysed by 6,7-dimethyl-8-ribityllumazine synthase: N559_4041.
Step 7: 6,7-Dimethyl-8-(D-ribityl)lumazine <=> Riboflavin. 2 6,7-Dimethyl-8-(D-ribityl)lumazine <=> Riboflavin + 5-Amino-6-(1-D-ribitylamino)uracil (R00066, EC 2.5.1.9). Catalysed by riboflavin synthase: N559_2286.
Step 8: Riboflavin <=> FMN. ATP + Riboflavin <=> ADP + FMN (R00549, EC 2.7.1.26). Catalysed by riboflavin kinase / FMN adenylyltransferase: N559_4413.
Step 9: FMN <=> FAD. ATP + FMN <=> Diphosphate + FAD (R00161, EC 2.7.7.2). Catalysed by riboflavin kinase / FMN adenylyltransferase: N559_4413.

Siroheme biosynthesis, glutamyl-tRNA => siroheme (module M00846, complete in this genome)
Step 1: L-Glutamyl-tRNA(Glu) <=> (S)-4-Amino-5-oxopentanoate. Reaction R04109 (N559_2042), as in step 2 of module M00121.
Step 2: (S)-4-Amino-5-oxopentanoate <=> 5-Aminolevulinate. Reaction R02272 (N559_4245), as in step 3 of module M00121.
Step 3: 5-Aminolevulinate <=> Porphobilinogen. Reaction R00036 (N559_4096), as in step 4 of module M00121.
Step 4: Porphobilinogen <=> Hydroxymethylbilane. Reaction R00084 (N559_4985), as in step 5 of module M00121.
Step 5: Hydroxymethylbilane <=> Uroporphyrinogen III. Reaction R03165 (N559_4986), as in step 6 of module M00121.
Step 6: Uroporphyrinogen III <=> Precorrin 2. 2 S-Adenosyl-L-methionine + Uroporphyrinogen III <=> 2 S-Adenosyl-L-homocysteine + Precorrin 2 (R03194, EC 2.1.1.107). Catalysed by uroporphyrin-III C-methyltransferase / precorrin-2 dehydrogenase / sirohydrochlorin ferrochelatase: N559_0400, N559_1117; uroporphyrin-III C-methyltransferase: N559_4987.
Step 7: Precorrin 2 <=> Sirohydrochlorin. Precorrin 2 + NAD+ <=> Sirohydrochlorin + NADH + H+ (R03947, EC 1.3.1.76). Catalysed by uroporphyrin-III C-methyltransferase / precorrin-2 dehydrogenase / sirohydrochlorin ferrochelatase: N559_0400, N559_1117.
Step 8: Sirohydrochlorin <=> Siroheme. Siroheme + 2 H+ <=> Fe2+ + Sirohydrochlorin (R02864, EC 4.99.1.4). Catalysed by uroporphyrin-III C-methyltransferase / precorrin-2 dehydrogenase / sirohydrochlorin ferrochelatase: N559_0400, N559_1117.

Shikimate pathway, phosphoenolpyruvate + erythrose-4P => chorismate (module M00022, complete in this genome)
Step 1: Phosphoenolpyruvate + D-Erythrose 4-phosphate <=> 2-Dehydro-3-deoxy-D-arabino-heptonate 7-phosphate. Phosphoenolpyruvate + D-Erythrose 4-phosphate + H2O <=> 2-Dehydro-3-deoxy-D-arabino-heptonate 7-phosphate + Orthophosphate (R01826, EC 2.5.1.54). Catalysed by 3-deoxy-7-phosphoheptulonate synthase: N559_1332, N559_2121, N559_3570.
Step 2: 2-Dehydro-3-deoxy-D-arabino-heptonate 7-phosphate <=> 3-Dehydroquinate. 2-Dehydro-3-deoxy-D-arabino-heptonate 7-phosphate <=> 3-Dehydroquinate + Orthophosphate (R03083, EC 4.2.3.4). Catalysed by 3-dehydroquinate synthase: N559_0394.
Step 3: 3-Dehydroquinate <=> 3-Dehydroshikimate. 3-Dehydroquinate <=> 3-Dehydroshikimate + H2O (R03084, EC 4.2.1.10). Catalysed by 3-dehydroquinate dehydratase I: N559_4358; 3-dehydroquinate dehydratase II: N559_0506.
Step 4: 3-Dehydroshikimate <=> Shikimate. Shikimate + NADP+ <=> 3-Dehydroshikimate + NADPH + H+ (R02413, EC 1.1.1.25). Catalysed by shikimate dehydrogenase: N559_0470, N559_4900.
Step 5: Shikimate <=> Shikimate 3-phosphate. ATP + Shikimate <=> ADP + Shikimate 3-phosphate (R02412, EC 2.7.1.71). Catalysed by shikimate kinase: N559_0393, N559_4080.
Step 6: Shikimate 3-phosphate <=> 5-O-(1-Carboxyvinyl)-3-phosphoshikimate. Phosphoenolpyruvate + Shikimate 3-phosphate <=> Orthophosphate + 5-O-(1-Carboxyvinyl)-3-phosphoshikimate (R03460, EC 2.5.1.19). Catalysed by 3-phosphoshikimate 1-carboxyvinyltransferase: N559_3342.
Step 7: 5-O-(1-Carboxyvinyl)-3-phosphoshikimate <=> Chorismate. 5-O-(1-Carboxyvinyl)-3-phosphoshikimate <=> Chorismate + Orthophosphate (R01714, EC 4.2.3.5). Catalysed by chorismate synthase: N559_1532.

Tryptophan biosynthesis, chorismate => tryptophan (module M00023, complete in this genome)
Step 1: Chorismate <=> Anthranilate. Chorismate + Ammonia <=> Anthranilate + Pyruvate + H2O (R00985, EC 4.1.3.27). Catalysed by anthranilate synthase/phosphoribosyltransferase: N559_3017. Alternatively: Chorismate + L-Glutamine <=> Anthranilate + Pyruvate + L-Glutamate (R00986, EC 4.1.3.27). Catalysed by anthranilate synthase/phosphoribosyltransferase: N559_3017.
Step 2: Anthranilate <=> N-(5-Phospho-D-ribosyl)anthranilate. N-(5-Phospho-D-ribosyl)anthranilate + Diphosphate <=> Anthranilate + 5-Phospho-alpha-D-ribose 1-diphosphate (R01073, EC 2.4.2.18). Catalysed by anthranilate synthase/phosphoribosyltransferase: N559_3017.
Step 3: N-(5-Phospho-D-ribosyl)anthranilate <=> 1-(2-Carboxyphenylamino)-1-deoxy-D-ribulose 5-phosphate (R03509, EC 5.3.1.24). Catalysed by indole-3-glycerol phosphate synthase / phosphoribosylanthranilate isomerase: N559_3018.
Step 4: 1-(2-Carboxyphenylamino)-1-deoxy-D-ribulose 5-phosphate <=> Indoleglycerol phosphate. 1-(2-Carboxyphenylamino)-1-deoxy-D-ribulose 5-phosphate <=> Indoleglycerol phosphate + CO2 + H2O (R03508, EC 4.1.1.48). Catalysed by indole-3-glycerol phosphate synthase / phosphoribosylanthranilate isomerase: N559_3018.
Step 5: Indoleglycerol phosphate <=> L-Tryptophan. L-Serine + Indoleglycerol phosphate <=> L-Tryptophan + D-Glyceraldehyde 3-phosphate + H2O (R02722, EC 4.2.1.20). Catalysed by tryptophan synthase alpha chain: N559_3020; tryptophan synthase beta chain: N559_3019.

Glyoxylate cycle (module M00012, complete in this genome)
Step 1: Acetyl-CoA + Oxaloacetate <=> Citrate. Citrate + CoA <=> Acetyl-CoA + H2O + Oxaloacetate (R00351, EC 2.3.3.1). Catalysed by citrate synthase: N559_3598, N559_3860.
Step 2: Citrate <=> cis-Aconitate. Citrate <=> cis-Aconitate + H2O (R01325, EC 4.2.1.3). Catalysed by aconitate hydratase 2 / 2-methylisocitrate dehydratase: N559_4302; aconitate hydratase A / 2-methylisocitrate dehydratase: N559_3003.
Step 3: cis-Aconitate <=> Isocitrate. Isocitrate <=> cis-Aconitate + H2O (R01900, EC 4.2.1.3). Catalysed by aconitate hydratase 2 / 2-methylisocitrate dehydratase: N559_4302; aconitate hydratase A / 2-methylisocitrate dehydratase: N559_3003.
Step 4: Isocitrate <=> Glyoxylate. Isocitrate <=> Succinate + Glyoxylate (R00479, EC 4.1.3.1). Catalysed by isocitrate/methylisocitrate lyase: N559_4905.
Step 5: Acetyl-CoA + Glyoxylate <=> (S)-Malate. (S)-Malate + CoA <=> Acetyl-CoA + H2O + Glyoxylate (R00472, EC 2.3.3.9). Catalysed by malate synthase: N559_4906.
Step 6: (S)-Malate <=> Oxaloacetate. (S)-Malate + NAD+ <=> Oxaloacetate + NADH + H+ (R00342, EC 1.1.1.37). Catalysed by malate dehydrogenase: N559_0528.

Threonine biosynthesis, aspartate => homoserine => threonine (module M00018, complete in this genome)
Step 1: L-Aspartate <=> 4-Phospho-L-aspartate. ATP + L-Aspartate <=> ADP + 4-Phospho-L-aspartate (R00480, EC 2.7.2.4). Catalysed by aspartate kinase: N559_4889; bifunctional aspartokinase / homoserine dehydrogenase 1: N559_4430; bifunctional aspartokinase / homoserine dehydrogenase 2: N559_5045.
Step 2: 4-Phospho-L-aspartate <=> L-Aspartate 4-semialdehyde. L-Aspartate 4-semialdehyde + Orthophosphate + NADP+ <=> 4-Phospho-L-aspartate + NADPH + H+ (R02291, EC 1.2.1.11). Catalysed by aspartate-semialdehyde dehydrogenase: N559_0355, N559_2528.
Step 3: L-Aspartate 4-semialdehyde <=> L-Homoserine. L-Homoserine + NAD+ <=> L-Aspartate 4-semialdehyde + NADH + H+ (R01773, EC 1.1.1.3). Catalysed by bifunctional aspartokinase / homoserine dehydrogenase 1: N559_4430; bifunctional aspartokinase / homoserine dehydrogenase 2: N559_5045. Alternatively: L-Homoserine + NADP+ <=> L-Aspartate 4-semialdehyde + NADPH + H+ (R01775, EC 1.1.1.3). Catalysed by bifunctional aspartokinase / homoserine dehydrogenase 1: N559_4430; bifunctional aspartokinase / homoserine dehydrogenase 2: N559_5045.
Step 4: L-Homoserine <=> O-Phospho-L-homoserine. ATP + L-Homoserine <=> ADP + O-Phospho-L-homoserine (R01771, EC 2.7.1.39). Catalysed by homoserine kinase: N559_4429.
Step 5: O-Phospho-L-homoserine <=> L-Threonine. O-Phospho-L-homoserine + H2O <=> L-Threonine + Orthophosphate (R01466, EC 4.2.3.1). Catalysed by threonine synthase: N559_4428.

Pantothenate biosynthesis, valine/L-aspartate => pantothenate (module M00119, complete in this genome)
Step 1: L-Valine <=> 3-Methyl-2-oxobutanoic acid. Reaction R01214 (N559_5017), as in step 5 of module M00019.
Step 2: 3-Methyl-2-oxobutanoic acid <=> 2-Dehydropantoate. 5,10-Methylenetetrahydrofolate + 3-Methyl-2-oxobutanoic acid + H2O <=> Tetrahydrofolate + 2-Dehydropantoate (R01226, EC 2.1.2.11). Catalysed by 3-methyl-2-oxobutanoate hydroxymethyltransferase: N559_4278.
Step 3: 2-Dehydropantoate <=> (R)-Pantoate. (R)-Pantoate + NADP+ <=> 2-Dehydropantoate + NADPH + H+ (R02472, EC 1.1.1.169). Catalysed by 2-dehydropantoate 2-reductase: N559_2867, N559_4030.
Step 4: New starting compound: L-Aspartate <=> beta-Alanine. L-Aspartate <=> beta-Alanine + CO2 (R00489, EC 4.1.1.11). Catalysed by aspartate 1-decarboxylase: N559_4280.
Step 5: (R)-Pantoate + beta-Alanine <=> Pantothenate. ATP + (R)-Pantoate + beta-Alanine <=> AMP + Diphosphate + Pantothenate (R02473, EC 6.3.2.1). Catalysed by pantoate--beta-alanine ligase: N559_4279.

Leucine biosynthesis, 2-oxoisovalerate => 2-oxoisocaproate (module M00432, complete in this genome)
Step 1: 3-Methyl-2-oxobutanoic acid + Acetyl-CoA <=> alpha-Isopropylmalate. alpha-Isopropylmalate + CoA <=> Acetyl-CoA + 3-Methyl-2-oxobutanoic acid + H2O (R01213, EC 2.3.3.13). Catalysed by 2-isopropylmalate synthase: N559_1216, N559_4351.
Step 2: alpha-Isopropylmalate <=> (2R,3S)-3-Isopropylmalate. alpha-Isopropylmalate <=> 2-Isopropylmaleate + H2O (R03968, EC 4.2.1.33). Catalysed by 3-isopropylmalate/(R)-2-methylmalate dehydratase large subunit: N559_4353; 3-isopropylmalate/(R)-2-methylmalate dehydratase small subunit: N559_4354. Then: (2R,3S)-3-Isopropylmalate <=> 2-Isopropylmaleate + H2O (R04001, EC 4.2.1.33). Catalysed by 3-isopropylmalate/(R)-2-methylmalate dehydratase large subunit: N559_4353; 3-isopropylmalate/(R)-2-methylmalate dehydratase small subunit: N559_4354.
Step 3: (2R,3S)-3-Isopropylmalate => 4-Methyl-2-oxopentanoate. (2R,3S)-3-Isopropylmalate + NAD+ <=> (2S)-2-Isopropyl-3-oxosuccinate + NADH + H+ (R04426, EC 1.1.1.85). Catalysed by 3-isopropylmalate dehydrogenase: N559_4352. Then: 4-Methyl-2-oxopentanoate + CO2 <=> (2S)-2-Isopropyl-3-oxosuccinate (R01652). Non-enzymatic.

Phenylalanine biosynthesis, chorismate => phenylpyruvate => phenylalanine (module M00024, complete in this genome)
Step 1: Chorismate <=> Prephenate (R01715, EC 5.4.99.5). Catalysed by chorismate mutase / prephenate dehydratase: N559_1335; chorismate mutase / prephenate dehydrogenase: N559_1333.
Step 2: Prephenate <=> Phenylpyruvate. Prephenate <=> Phenylpyruvate + H2O + CO2 (R01373, EC 4.2.1.51, 4.2.1.91). Catalysed by cyclohexadienyl dehydratase: N559_1254; chorismate mutase / prephenate dehydratase: N559_1335.
Step 3: Phenylpyruvate <=> L-Phenylalanine. L-Phenylalanine + 2-Oxoglutarate <=> Phenylpyruvate + L-Glutamate (R00694, EC 2.6.1.1, 2.6.1.57, 2.6.1.9). Catalysed by aspartate aminotransferase: N559_3322; histidinol-phosphate aminotransferase: N559_1780; aromatic-amino-acid transaminase: N559_2891, N559_4857.

Cysteine biosynthesis, serine => cysteine (module M00021, complete in this genome)
Step 1: L-Serine <=> O-Acetyl-L-serine. L-Serine + Acetyl-CoA <=> O-Acetyl-L-serine + CoA (R00586, EC 2.3.1.30). Catalysed by serine O-acetyltransferase: N559_0197.
Step 2: O-Acetyl-L-serine + Hydrogen sulfide <=> L-Cysteine. O-Acetyl-L-serine + Hydrogen sulfide <=> L-Cysteine + Acetate (R00897, EC 2.5.1.47). Catalysed by cysteine synthase: N559_3997.

C10-C20 isoprenoid biosynthesis, bacteria (module M00364, complete in this genome)
Step 1: Dimethylallyl diphosphate + Isopentenyl diphosphate <=> Geranyl diphosphate. Dimethylallyl diphosphate + Isopentenyl diphosphate <=> Diphosphate + Geranyl diphosphate (R01658, EC 2.5.1.1). Catalysed by farnesyl diphosphate synthase: N559_4035.
Step 2: Geranyl diphosphate + Isopentenyl diphosphate <=> trans,trans-Farnesyl diphosphate. Geranyl diphosphate + Isopentenyl diphosphate <=> Diphosphate + trans,trans-Farnesyl diphosphate (R02003, EC 2.5.1.10). Catalysed by farnesyl diphosphate synthase: N559_4035.
Step 3: trans,trans-Farnesyl diphosphate + Isopentenyl diphosphate <=> Geranylgeranyl diphosphate. Reaction R02061. No gene is listed for this step.

C5 isoprenoid biosynthesis, non-mevalonate pathway (module M00096, partly present)
Step 1: D-Glyceraldehyde 3-phosphate + Pyruvate <=> 1-Deoxy-D-xylulose 5-phosphate. Pyruvate + D-Glyceraldehyde 3-phosphate <=> 1-Deoxy-D-xylulose 5-phosphate + CO2 (R05636, EC 2.2.1.7). Catalysed by 1-deoxy-D-xylulose-5-phosphate synthase: N559_4036.
Step 2: 1-Deoxy-D-xylulose 5-phosphate <=> 2-C-Methyl-D-erythritol 4-phosphate. 2-C-Methyl-D-erythritol 4-phosphate + NADP+ <=> 1-Deoxy-D-xylulose 5-phosphate + NADPH + H+ (R05688, EC 1.1.1.267). Catalysed by 1-deoxy-D-xylulose-5-phosphate reductoisomerase: N559_4228.
Step 3: 2-C-Methyl-D-erythritol 4-phosphate <=> 4-(Cytidine 5'-diphospho)-2-C-methyl-D-erythritol. Reaction R05633. No gene is listed for this step.
Step 4: 4-(Cytidine 5'-diphospho)-2-C-methyl-D-erythritol <=> 2-Phospho-4-(cytidine 5'-diphospho)-2-C-methyl-D-erythritol. 4-(Cytidine 5'-diphospho)-2-C-methyl-D-erythritol + ATP <=> 2-Phospho-4-(cytidine 5'-diphospho)-2-C-methyl-D-erythritol + ADP (R05634, EC 2.7.1.148). Catalysed by 4-diphosphocytidyl-2-C-methyl-D-erythritol kinase: N559_2040.
Step 5: 2-Phospho-4-(cytidine 5'-diphospho)-2-C-methyl-D-erythritol <=> 2-C-Methyl-D-erythritol 2,4-cyclodiphosphate. 2-Phospho-4-(cytidine 5'-diphospho)-2-C-methyl-D-erythritol <=> 2-C-Methyl-D-erythritol 2,4-cyclodiphosphate + CMP (R05637, EC 4.6.1.12). Catalysed by 2-C-methyl-D-erythritol 2,4-cyclodiphosphate synthase: N559_1125.
Step 6: 2-C-Methyl-D-erythritol 2,4-cyclodiphosphate <=> 1-Hydroxy-2-methyl-2-butenyl 4-diphosphate. 2-C-Methyl-D-erythritol 2,4-cyclodiphosphate + 2 Reduced ferredoxin <=> 1-Hydroxy-2-methyl-2-butenyl 4-diphosphate + H2O + 2 Oxidized ferredoxin (R08689, EC 1.17.7.1). Catalysed by (E)-4-hydroxy-3-methylbut-2-enyl-diphosphate synthase: N559_1410. Alternatively: 1-Hydroxy-2-methyl-2-butenyl 4-diphosphate + H2O + Oxidized flavodoxin <=> 2-C-Methyl-D-erythritol 2,4-cyclodiphosphate + Reduced flavodoxin (R10859, EC 1.17.7.3). Catalysed by (E)-4-hydroxy-3-methylbut-2-enyl-diphosphate synthase: N559_1410.
Step 7: 1-Hydroxy-2-methyl-2-butenyl 4-diphosphate <=> Isopentenyl diphosphate. 1-Hydroxy-2-methyl-2-butenyl 4-diphosphate + 2 Reduced ferredoxin + 2 H+ <=> Isopentenyl diphosphate + 2 Oxidized ferredoxin + H2O (R05884, EC 1.17.7.4). Catalysed by 4-hydroxy-3-methylbut-2-en-1-yl diphosphate reductase: N559_4409.
Step 8: Isopentenyl diphosphate <=> Dimethylallyl diphosphate (R01123, EC 5.3.3.2). Catalysed by isopentenyl-diphosphate Delta-isomerase: N559_0918.

Lysine biosynthesis, DAP aminotransferase pathway, aspartate => lysine (module M00527, partly present)
Step 1: L-Aspartate <=> 4-Phospho-L-aspartate. Reaction R00480 (N559_4889, N559_4430, N559_5045), as in step 1 of module M00018.
Step 2: 4-Phospho-L-aspartate <=> L-Aspartate 4-semialdehyde. Reaction R02291 (N559_0355, N559_2528), as in step 2 of module M00018.
Step 3: L-Aspartate 4-semialdehyde <=> (2S,4S)-4-Hydroxy-2,3,4,5-tetrahydrodipicolinate. L-Aspartate 4-semialdehyde + Pyruvate <=> (2S,4S)-4-Hydroxy-2,3,4,5-tetrahydrodipicolinate + H2O (R10147, EC 4.3.3.7). Catalysed by 4-hydroxy-tetrahydrodipicolinate synthase: N559_1442, N559_1850, N559_2684.
Step 4: (2S,4S)-4-Hydroxy-2,3,4,5-tetrahydrodipicolinate <=> 2,3,4,5-Tetrahydrodipicolinate. 2,3,4,5-Tetrahydrodipicolinate + NAD+ + H2O <=> (2S,4S)-4-Hydroxy-2,3,4,5-tetrahydrodipicolinate + NADH + H+ (R04198, EC 1.17.1.8). Catalysed by 4-hydroxy-tetrahydrodipicolinate reductase: N559_4393. Alternatively: 2,3,4,5-Tetrahydrodipicolinate + NADP+ + H2O <=> (2S,4S)-4-Hydroxy-2,3,4,5-tetrahydrodipicolinate + NADPH + H+ (R04199, EC 1.17.1.8). Catalysed by 4-hydroxy-tetrahydrodipicolinate reductase: N559_4393.
Step 5: 2,3,4,5-Tetrahydrodipicolinate <=> LL-2,6-Diaminoheptanedioate. Reaction R07613. No gene is listed for this step.
Step 6: LL-2,6-Diaminoheptanedioate <=> meso-2,6-Diaminoheptanedioate (R02735, EC 5.1.1.7). Catalysed by diaminopimelate epimerase: N559_4981.
Step 7: meso-2,6-Diaminoheptanedioate <=> L-Lysine. meso-2,6-Diaminoheptanedioate <=> L-Lysine + CO2 (R00451, EC 4.1.1.20). Catalysed by diaminopimelate decarboxylase: N559_0985.

Menaquinone biosynthesis, chorismate (+ polyprenyl-PP) => menaquinol (module M00116, partly present)
Step 1: Chorismate <=> Isochorismate (R01717, EC 5.4.4.2). Catalysed by isochorismate synthase: N559_3716; menaquinone-specific isochorismate synthase: N559_1589.
Step 2: Isochorismate <=> 2-Succinyl-5-enolpyruvyl-6-hydroxy-3-cyclohexene-1-carboxylate. Reaction R08165. No gene is listed for this step.
Step 3: 2-Succinyl-5-enolpyruvyl-6-hydroxy-3-cyclohexene-1-carboxylate <=> (1R,6R)-6-Hydroxy-2-succinylcyclohexa-2,4-diene-1-carboxylate. Reaction R08166. No gene is listed for this step.
Step 4: (1R,6R)-6-Hydroxy-2-succinylcyclohexa-2,4-diene-1-carboxylate <=> 2-Succinylbenzoate. 2-Succinylbenzoate + H2O <=> (1R,6R)-6-Hydroxy-2-succinylcyclohexa-2,4-diene-1-carboxylate (R04031, EC 4.2.1.113). Catalysed by o-succinylbenzoate synthase: N559_1594.
Step 5: 2-Succinylbenzoate <=> 2-Succinylbenzoyl-CoA. ATP + 2-Succinylbenzoate + CoA <=> AMP + Diphosphate + 2-Succinylbenzoyl-CoA (R04030, EC 6.2.1.26). Catalysed by o-succinylbenzoate---CoA ligase: N559_1595.
Step 6: 2-Succinylbenzoyl-CoA <=> 1,4-Dihydroxy-2-naphthoyl-CoA. 2-Succinylbenzoyl-CoA <=> 1,4-Dihydroxy-2-naphthoyl-CoA + H2O (R07263, EC 4.1.3.36). Catalysed by naphthoate synthase: N559_1593.
Step 7: 1,4-Dihydroxy-2-naphthoyl-CoA <=> 1,4-Dihydroxy-2-naphthoate. 1,4-Dihydroxy-2-naphthoyl-CoA + H2O <=> 1,4-Dihydroxy-2-naphthoate + CoA (R07262, EC 3.1.2.28). Catalysed by 1,4-dihydroxy-2-naphthoyl-CoA hydrolase: N559_2127.
Step 8: 1,4-Dihydroxy-2-naphthoate + all-trans-Polyprenyl diphosphate <=> Demethylmenaquinol. all-trans-Polyprenyl diphosphate + 1,4-Dihydroxy-2-naphthoate <=> Demethylmenaquinol + Diphosphate + CO2 (R10757, EC 2.5.1.74). Catalysed by 1,4-dihydroxy-2-naphthoate polyprenyltransferase: N559_5054.
Step 9: Demethylmenaquinol <=> Menaquinol. Demethylmenaquinol + S-Adenosyl-L-methionine <=> Menaquinol + S-Adenosyl-L-homocysteine (R09736, EC 2.1.1.163). Catalysed by demethylmenaquinone methyltransferase / 2-methoxy-6-polyprenyl-1,4-benzoquinol methylase: N559_4960.

Ubiquinone biosynthesis, prokaryotes, chorismate (+ polyprenyl-PP) => ubiquinol (module M00117, partly present)
Step 1: Chorismate <=> 4-Hydroxybenzoate. 4-Hydroxybenzoate + Pyruvate <=> Chorismate (R01302, EC 4.1.3.40). Catalysed by chorismate lyase: N559_4873.
